Phosphatidylcholine Biosynthesis PC(22:2(13Z,16Z)/22:1(13Z)) (SMP0014874, PW015745)

Organism: Homo sapiens
Category: Metabolite Pathway / Metabolic

Description
Phosphatidylcholines (PC) are a class of phospholipids that incorporate a phosphocholine headgroup into a diacylglycerol backbone. They are the most abundant phospholipid in eukaryotic cell membranes and has both structural and signalling roles. In eukaryotes, there exist two phosphatidylcholine biosynthesis pathways: the Kennedy pathway and the methylation pathway. The Kennedy pathway begins with the direct phosphorylation of free choline into phosphocholine followed by conversion into CDP-choline and subsequently phosphatidylcholine. It is the major synthesis route in animals. The methylation pathway involves the 3 successive methylations of phosphatidylethanolamine to form phosphatidylcholine. The first reaction of the Kennedy pathway involves the cytosol-localized enzyme choline/ethanolamine kinase catalyzing the conversion of choline into phosphocholine. Second, choline-phosphate cytidylyltransferase, localized to the endoplasmic reticulum membrane, catalyzes the conversion of phosphocholine to CDP-choline. Last, choline/ethanolaminephosphotransferase catalyzes phosphatidylcholine biosynthesis from CDP-choline. It requires either magnesium or manganese ions as cofactors. A parallel Kennedy pathway forms phosphatidylethanolamine from ethanolamine - the only difference being a different enzyme, ethanolamine-phosphate cytidylyltransferase, catalyzing the second step. Phosphatidylethanolamine is also synthesized from phosphatidylserine in the mitochondrial membrane by phosphatidylserine decarboxylase. Phosphatidylethanolamine funnels into the methylation pathway in which phosphatidylethanolamine N-methyltransferase (PEMT) then catalyzes three sequential N-methylation steps to convert phosphatidylethanolamine to phosphatidylcholine. PEMT uses S-adenosyl-L-methionine as a methyl donor.

Reactions and transport
1. PS(22:2(13Z,16Z)/22:1(13Z)) => Carbon dioxide + PE(22:2(13Z,16Z)/22:1(13Z)); enzyme: Phosphatidylserine decarboxylase proenzyme (PISD)
2. S-Adenosylmethionine + PE(22:2(13Z,16Z)/22:1(13Z)) => S-Adenosylhomocysteine + PE-NMe(22:2(13Z,16Z)/22:1(13Z)); enzyme: Phosphatidylethanolamine N-methyltransferase (PEMT)
3. PE-NMe(22:2(13Z,16Z)/22:1(13Z)) + S-Adenosylmethionine => PE-NMe2(22:2(13Z,16Z)/22:1(13Z)) + S-Adenosylhomocysteine; enzyme: Phosphatidylethanolamine N-methyltransferase (PEMT); EC 2.1.1.71
4. PE-NMe2(22:2(13Z,16Z)/22:1(13Z)) + S-Adenosylmethionine => S-Adenosylhomocysteine + PC(22:2(13Z,16Z)/22:1(13Z)); enzyme: Phosphatidylethanolamine N-methyltransferase (PEMT); EC 2.1.1.71
5. Ethanolamine + Adenosine triphosphate => Adenosine diphosphate + Hydrogen Ion + O-Phosphoethanolamine; enzyme: Choline kinase alpha (CHKA); EC 2.7.1.82
6. Cytidine triphosphate + O-Phosphoethanolamine => CDP-Ethanolamine + Pyrophosphate; enzyme: Ethanolamine-phosphate cytidylyltransferase (PCYT2); EC 2.7.7.14
7. CDP-Ethanolamine + DG(22:2(13Z,16Z)/22:1(13Z)/0:0) => Cytidine monophosphate + PE(22:2(13Z,16Z)/22:1(13Z)); enzyme: Choline/ethanolaminephosphotransferase 1 (CEPT1)
8. Choline + Adenosine triphosphate => Adenosine diphosphate + Phosphorylcholine; enzyme: Choline kinase alpha (CHKA)
9. Cytidine triphosphate + Phosphorylcholine => CDP-Choline + Pyrophosphate; enzyme: Choline-phosphate cytidylyltransferase A (PCYT1A); EC 2.7.7.15
10. DG(22:2(13Z,16Z)/22:1(13Z)/0:0) + CDP-Choline => Cytidine monophosphate + Hydrogen Ion + PC(22:2(13Z,16Z)/22:1(13Z)); enzyme: Choline/ethanolaminephosphotransferase 1 (CEPT1)

Proteins
Phosphatidylethanolamine N-methyltransferase (PEMT, Q9UBM1); Phosphatidylserine decarboxylase proenzyme (PISD, Q9UG56); Ethanolamine-phosphate cytidylyltransferase (PCYT2, Q99447); Choline/ethanolaminephosphotransferase 1 (CEPT1, Q9Y6K0); Choline kinase alpha (CHKA, P35790); Choline-phosphate cytidylyltransferase A (PCYT1A, P49585)

Metabolites
Adenosine diphosphate; Adenosine triphosphate; CDP-Choline; CDP-Ethanolamine; Carbon dioxide; Choline; Cytidine monophosphate; Cytidine triphosphate; DG(22:2(13Z,16Z)/22:1(13Z)/0:0); Ethanolamine; Hydrogen Ion; O-Phosphoethanolamine; PC(22:2(13Z,16Z)/22:1(13Z)); PE(22:2(13Z,16Z)/22:1(13Z)); PE-NMe(22:2(13Z,16Z)/22:1(13Z)); PE-NMe2(22:2(13Z,16Z)/22:1(13Z)); PS(22:2(13Z,16Z)/22:1(13Z)); Phosphorylcholine; Pyrophosphate; S-Adenosylhomocysteine; S-Adenosylmethionine

References
PMID 19915674, PMID 22791820, PMID 10893425, PMID 24387990, PMID 24387991, PMID 7918629, PMID 9083101, PMID 14702039